A KEGG organism pathway
Organism: Gasterosteus aculeatus (three-spined stickleback) (Eukaryotes > Animals > Fishes > other Teleostei)
Projected from a reference pathway through KEGG orthologs, so not all of it need apply to this organism.

Reaction sequence 1
(1) UDP-N-acetyl-alpha-D-glucosamine => N-Acetyl-D-mannosamine. UDP-N-acetyl-alpha-D-glucosamine + H2O <=> N-Acetyl-D-mannosamine + UDP (R00414, EC 3.2.1.183). Catalysed by bifunctional UDP-N-acetylglucosamine 2-epimerase / N-acetylmannosamine kinase: gne (120825172).
(2) N-Acetyl-D-mannosamine => N-Acetyl-D-mannosamine 6-phosphate. ATP + N-Acetyl-D-mannosamine <=> ADP + N-Acetyl-D-mannosamine 6-phosphate (R02705, EC 2.7.1.60). Catalysed by bifunctional UDP-N-acetylglucosamine 2-epimerase / N-acetylmannosamine kinase: gne.
(3) N-Acetyl-D-mannosamine 6-phosphate => N-Acetylneuraminate 9-phosphate. N-Acetylneuraminate 9-phosphate + Orthophosphate <=> N-Acetyl-D-mannosamine 6-phosphate + Phosphoenolpyruvate + H2O (R04435, EC 2.5.1.56, 2.5.1.57). Catalysed by sialic acid synthase: 120825501, 120825503.
(4) N-Acetylneuraminate 9-phosphate => N-Acetylneuraminate. N-Acetylneuraminate 9-phosphate + H2O <=> N-Acetylneuraminate + Orthophosphate (R01805, EC 3.1.3.29). Catalysed by N-acylneuraminate-9-phosphatase: 120820401.
(5) N-Acetylneuraminate <=> CMP-N-acetylneuraminate. CTP + N-Acetylneuraminate <=> Diphosphate + CMP-N-acetylneuraminate (R01117, EC 2.7.7.43). Catalysed by N-acylneuraminate/3-deoxy-D-glycero-D-galacto-nononate cytidylyltransferase: cmasa (120823098).
(6) CMP-N-acetylneuraminate <=> CMP-N-glycoloylneuraminate. CMP-N-acetylneuraminate + 2 Ferrocytochrome b5 + Oxygen + 2 H+ <=> CMP-N-glycoloylneuraminate + 2 Ferricytochrome b5 + H2O (R01115, EC 1.14.18.2). Catalysed by CMP-N-acetylneuraminate monooxygenase: 120817747, 120817945.

Reaction sequence 2
(1) D-Fructose 6-phosphate => D-Glucosamine 6-phosphate. L-Glutamine + D-Fructose 6-phosphate <=> L-Glutamate + D-Glucosamine 6-phosphate (R00768, EC 2.6.1.16). Catalysed by glutamine---fructose-6-phosphate transaminase (isomerizing): gfpt2 (120817443), gfpt1 (120830823).
(2) D-Glucosamine 6-phosphate => N-Acetyl-D-glucosamine 6-phosphate. Acetyl-CoA + D-Glucosamine 6-phosphate <=> CoA + N-Acetyl-D-glucosamine 6-phosphate (R02058, EC 2.3.1.4). Catalysed by glucosamine-phosphate N-acetyltransferase: gnpnat1 (120832440).
(3) N-Acetyl-D-glucosamine 6-phosphate <=> N-Acetyl-alpha-D-glucosamine 1-phosphate (R08193, EC 5.4.2.3). Catalysed by phosphoacetylglucosamine mutase: pgm3 (120807816).
(4) N-Acetyl-alpha-D-glucosamine 1-phosphate => UDP-N-acetyl-alpha-D-glucosamine. UTP + N-Acetyl-alpha-D-glucosamine 1-phosphate <=> Diphosphate + UDP-N-acetyl-alpha-D-glucosamine (R00416, EC 2.7.7.23). Catalysed by UDP-N-acetylglucosamine/UDP-N-acetylgalactosamine diphosphorylase: uap1 (120824124), uap1l1 (120832082).

Reaction sequence 3
(1) alpha-D-Glucose => alpha-D-Glucose 6-phosphate. ATP + alpha-D-Glucose <=> ADP + alpha-D-Glucose 6-phosphate (R01786, EC 2.7.1.1, 2.7.1.2). Catalysed by hexokinase: 120821855, 120824663, hk2 (120830921), 120834924, 120834929; glucokinase: gck (120830946).
(2) alpha-D-Glucose 6-phosphate => D-Glucose 1-phosphate. D-Glucose 1-phosphate <=> alpha-D-Glucose 6-phosphate (R00959, EC 5.4.2.2). Catalysed by phosphoglucomutase: 120815966, pgm1 (120823827); phosphoglucomutase / phosphopentomutase: pgm2 (120825605).
(3) D-Glucose 1-phosphate => UDP-glucose. UTP + D-Glucose 1-phosphate <=> Diphosphate + UDP-glucose (R00289, EC 2.7.7.9). Catalysed by UTP--glucose-1-phosphate uridylyltransferase: 120815451, 120825090.

Reaction sequence 4
(1) D-Mannose => D-Mannose 6-phosphate. ATP + D-Mannose <=> ADP + D-Mannose 6-phosphate (R01326, EC 2.7.1.1). Catalysed by hexokinase: 120821855, 120824663, hk2, 120834924, 120834929.
(2) D-Mannose 6-phosphate <=> D-Mannose 1-phosphate (R01818, EC 5.4.2.8). Catalysed by phosphomannomutase: pmm2 (120824937), 120828390.
(3) D-Mannose 1-phosphate => GDP-mannose. GTP + D-Mannose 1-phosphate <=> Diphosphate + GDP-mannose (R00885, EC 2.7.7.13). Catalysed by mannose-1-phosphate guanylyltransferase: gmppaa (120834220), gmppb (120835120).

Reaction sequence 5
(1) alpha-D-Galactose => alpha-D-Galactose 1-phosphate. ATP + alpha-D-Galactose <=> ADP + alpha-D-Galactose 1-phosphate (R01092, EC 2.7.1.6). Catalysed by galactokinase: galk1 (120819398).
(2) alpha-D-Galactose 1-phosphate => UDP-alpha-D-galactose. UDP-glucose + alpha-D-Galactose 1-phosphate <=> D-Glucose 1-phosphate + UDP-alpha-D-galactose (R00955, EC 2.7.7.12). Catalysed by UDPglucose--hexose-1-phosphate uridylyltransferase: galt (120831992).

Reaction sequence 6
(1) GDP-mannose => GDP-4-dehydro-6-deoxy-D-mannose. GDP-mannose <=> GDP-4-dehydro-6-deoxy-D-mannose + H2O (R00888, EC 4.2.1.47). Catalysed by GDPmannose 4,6-dehydratase: gmds (120823869).
(2) GDP-4-dehydro-6-deoxy-D-mannose => GDP-L-fucose. GDP-L-fucose + NADP+ <=> GDP-4-dehydro-6-deoxy-D-mannose + NADPH + H+ (R05692, EC 1.1.1.271). Catalysed by GDP-L-fucose synthase: 120823655, 120828103.

Reaction sequence 7
(1) L-Fucose => L-Fucose 1-phosphate. ATP + L-Fucose <=> ADP + L-Fucose 1-phosphate (R03161, EC 2.7.1.52). Catalysed by fucokinase: 120809105.
(2) L-Fucose 1-phosphate => GDP-L-fucose. GTP + L-Fucose 1-phosphate <=> Diphosphate + GDP-L-fucose (R01951, EC 2.7.7.30). Catalysed by fucose-1-phosphate guanylyltransferase: fpgt (120824438).

Reaction sequence 8 (genes listed for only part of it)
(1) UDP-glucose => UDP-glucuronate. UDP-glucose + H2O + 2 NAD+ <=> UDP-glucuronate + 2 NADH + 2 H+ (R00286, EC 1.1.1.22). Catalysed by UDPglucose 6-dehydrogenase: ugdh (120825610).
(2) UDP-glucuronate => UDP-D-xylose. UDP-glucuronate <=> UDP-D-xylose + CO2 (R01384, EC 4.1.1.35). Catalysed by UDP-glucuronate decarboxylase: uxs1 (120834222).
(3) UDP-D-xylose <=> UDP-L-arabinose. Reaction R01473. No gene is listed for this step.

Reaction sequence 9 (genes listed for only part of it)
(1) myo-Inositol => D-Glucuronate. myo-Inositol + Oxygen <=> D-Glucuronate + H2O (R01184, EC 1.13.99.1). Catalysed by inositol oxygenase: miox (120809789).
(2) D-Glucuronate => D-Glucuronate 1-phosphate. ATP + D-Glucuronate <=> ADP + D-Glucuronate 1-phosphate (R01476, EC 2.7.1.43). Catalysed by glucuronokinase: 120825240.
(3) D-Glucuronate 1-phosphate => UDP-glucuronate. Reaction R01381. No gene is listed for this step.

Further reactions
- dTDP-glucose => dTDP-4-oxo-6-deoxy-D-glucose. dTDP-glucose <=> dTDP-4-oxo-6-deoxy-D-glucose + H2O (R06513, EC 4.2.1.46). Catalysed by dTDP-glucose 4,6-dehydratase: 120828168.
- D-Fructose 6-phosphate <=> D-Mannose 6-phosphate. D-Mannose 6-phosphate <=> D-Fructose 6-phosphate (R00772, EC 5.3.1.8). Catalysed by mannose-6-phosphate isomerase: mpi (120809566).
- N-Acetyl-alpha-D-galactosamine 1-phosphate => UDP-N-acetyl-D-galactosamine. UTP + N-Acetyl-alpha-D-galactosamine 1-phosphate <=> Diphosphate + UDP-N-acetyl-D-galactosamine (R10183, EC 2.7.7.83). Catalysed by UDP-N-acetylglucosamine/UDP-N-acetylgalactosamine diphosphorylase: uap1, uap1l1.
- D-Mannose 6-phosphate => 3-Deoxy-D-glycero-D-galacto-non-2-ulopyranosonate 9-phosphate. Phosphoenolpyruvate + D-Mannose 6-phosphate + H2O <=> 3-Deoxy-D-glycero-D-galacto-non-2-ulopyranosonate 9-phosphate + Orthophosphate (R11439, EC 2.5.1.132). Catalysed by sialic acid synthase: 120825501, 120825503.
- 3-Deoxy-D-glycero-D-galacto-non-2-ulopyranosonate => CMP-3-deoxy-D-glycero-D-galacto-non-2-ulopyranosonate. CTP + 3-Deoxy-D-glycero-D-galacto-non-2-ulopyranosonate <=> Diphosphate + CMP-3-deoxy-D-glycero-D-galacto-non-2-ulopyranosonate (R11441, EC 2.7.7.92). Catalysed by N-acylneuraminate/3-deoxy-D-glycero-D-galacto-nononate cytidylyltransferase: cmasa.
- N-Acetyl-D-glucosamine => N-Acetyl-D-glucosamine 6-phosphate. ATP + N-Acetyl-D-glucosamine <=> ADP + N-Acetyl-D-glucosamine 6-phosphate (R01201, EC 2.7.1.59). Catalysed by N-acetylglucosamine kinase: nagk (120822205).
- UDP-glucose <=> UDP-alpha-D-galactose (R00291, EC 5.1.3.2). Catalysed by UDP-glucose 4-epimerase: gale (120832875).
- alpha-D-Glucose 6-phosphate <=> D-Fructose 6-phosphate (R13199, EC 5.3.1.9). Catalysed by glucose-6-phosphate isomerase: gpia (120809619), gpib (120811047).
- D-Fructose => D-Fructose 6-phosphate. ATP + D-Fructose <=> ADP + D-Fructose 6-phosphate (R00760, EC 2.7.1.1). Catalysed by hexokinase: 120821855, 120824663, hk2, 120834924, 120834929.
- D-Glucosamine => D-Glucosamine 6-phosphate. ATP + D-Glucosamine <=> ADP + D-Glucosamine 6-phosphate (R01961, EC 2.7.1.1). Catalysed by hexokinase: 120821855, 120824663, hk2, 120834924, 120834929.
- N-Acetyl-D-galactosamine => N-Acetyl-alpha-D-galactosamine 1-phosphate. N-Acetyl-D-galactosamine + ATP <=> N-Acetyl-alpha-D-galactosamine 1-phosphate + ADP (R08967, EC 2.7.1.157). Catalysed by N-acetylgalactosamine kinase: galk2 (120808893).

This pathway is Biosynthesis of nucleotide sugars - Gasterosteus aculeatus (three-spined stickleback).
KEGG pathway gat01250
Class: Pathway map

Modules complete in this genome
- UDP-Glc biosynthesis, Glc => UDP-Glc (M00549)
- UDP-Gal biosynthesis, Gal => UDP-Gal (M00554)
- UDP-GlcNAc biosynthesis, eukaryotes, Fru-6P => UDP-GlcNAc (M00892)
- CMP-Neu5Ac/Neu5Gc biosynthesis, animals, UDP-GlcNAc => CMP-Neu5Ac => CMP-Neu5Gc (M00955)
- GDP-L-Fuc biosynthesis, GDP-Man => GDP-L-Fuc (M01016)
- UDP-GlcNAc biosynthesis, GlcNAc => UDP-GlcNAc (M01003)
- GDP-Man biosynthesis, Man => GDP-Man (M01015)
- GDP-L-Fuc biosynthesis, L-Fuc => GDP-L-Fuc (M01001)
- GDP-Man biosynthesis, Fru-6P => GDP-Man (M01000)
